Butanoate metabolism in Mycoplasma bovoculi M165 69
Subsystem of EMBL GEMs Mycoplasma bovoculi M165 69, a genome-scale metabolic model of Mycoplasma bovoculi M165 69. It holds 3 reactions and 1 gene.
The model file names no subsystems; reactions are grouped by the subsystem or pathway that their identifiers have in BiGG, VMH, KEGG or MetaCyc, so a group may be only a fragment of its pathway.

- ATP + Butyrate (n-C4:0) -> ADP + Butanoyl phosphate in the cytosol. Butyrate kinase (EC 2.7.2.7), no gene assigned.
- Butanoyl-CoA + Phosphate <-> CoA + Butanoyl phosphate in the cytosol. Phosphate butyryltransferase (EC 2.3.1.19), encoded by WP_022935013.1.
- CO2 + H2O <-> H+ + Bicarbonate in the cytosol. HCO3 equilibration reaction (EC 4.2.1.1), spontaneous (no gene).